One subsystem of B2M17 (sirno/niche_expansion_data), a genome-scale metabolic model of an organism or community that the file does not name: 8 reactions and 12 genes.
The model file names no subsystems; reactions are grouped by the subsystem or pathway that their identifiers have in BiGG, VMH, KEGG or MetaCyc, so a group may be only a fragment of its pathway.

- L-Glutamine + H2O => L-Glutamate + Ammonium in the periplasm. Glutaminase (EC 6.3.5.5), encoded by SEED_fig_6666666_304719_peg_1415.
- ATP + L-Glutamate + Ammonium => ADP + L-Glutamine + H+ + Phosphate in the cytosol. Glutamine synthetase (EC 6.3.1.2), encoded by SEED_fig_6666666_304719_peg_2261 or SEED_fig_6666666_304719_peg_2262.
- L-Glutamine + H2O => L-Glutamate + Ammonium in the cytosol. Glutaminase (EC 6.3.5.5), encoded by SEED_fig_6666666_304719_peg_5.
- L-Glutamate + H+ => 4-Aminobutanoate + CO2 in the cytosol. Glutamate Decarboxylase (EC 4.1.1.15), encoded by SEED_fig_6666666_304719_peg_2570.
- L-Glutamate + H2O + Nicotinamide adenine dinucleotide => 2-Oxoglutarate + H+ + Nicotinamide adenine dinucleotide - reduced + Ammonium in the cytosol. Glutamate dehydrogenase  NAD (EC 1.4.1.4), encoded by SEED_fig_6666666_304719_peg_1977 or SEED_fig_6666666_304719_peg_2932.
- L-Glutamate + H2O + Nicotinamide adenine dinucleotide phosphate <=> 2-Oxoglutarate + H+ + Nicotinamide adenine dinucleotide phosphate - reduced + Ammonium in the cytosol. Glutamate dehydrogenase (NADP) (EC 1.4.1.4), encoded by SEED_fig_6666666_304719_peg_1977 or SEED_fig_6666666_304719_peg_2932.
- 2-Oxoglutarate + L-Glutamine + H+ + Nicotinamide adenine dinucleotide - reduced => 2 L-Glutamate + Nicotinamide adenine dinucleotide in the cytosol. Glutamate synthase  NADH2 (EC 1.4.1.14), encoded by SEED_fig_6666666_304719_peg_1986 or SEED_fig_6666666_304719_peg_2878 or (SEED_fig_6666666_304719_peg_1456 and SEED_fig_6666666_304719_peg_2510).
- 2-Oxoglutarate + L-Glutamine + H+ + Nicotinamide adenine dinucleotide phosphate - reduced => 2 L-Glutamate + Nicotinamide adenine dinucleotide phosphate in the cytosol. Glutamate synthase (NADPH) (EC 1.4.1.13), encoded by SEED_fig_6666666_304719_peg_1985 or SEED_fig_6666666_304719_peg_2510 or (SEED_fig_6666666_304719_peg_1985 and SEED_fig_6666666_304719_peg_1986).

Genes: SEED_fig_6666666_304719_peg_2261, SEED_fig_6666666_304719_peg_2262, SEED_fig_6666666_304719_peg_2570, SEED_fig_6666666_304719_peg_1977, SEED_fig_6666666_304719_peg_2932, SEED_fig_6666666_304719_peg_5, SEED_fig_6666666_304719_peg_1415, SEED_fig_6666666_304719_peg_1986, SEED_fig_6666666_304719_peg_2878, SEED_fig_6666666_304719_peg_1456, SEED_fig_6666666_304719_peg_2510, SEED_fig_6666666_304719_peg_1985

Subsystem: Glutamate metabolism